Cardiolipin Biosynthesis CL(a-13:0/a-25:0/i-14:0/i-18:0) (SMP0045090, PW045994)

Organism: Homo sapiens
Category: Disease

Description:
Cardiolipin (CL) is an important component of the inner mitochondrial membrane where it constitutes about 20% of the total lipid composition. It is essential for the optimal function of numerous enzymes that are involved in mitochondrial energy metabolism. (Wikipedia) Cardiolipin biosynthesis occurs mainly in the mitochondria, but there also exists an alternative synthesis route for CDP-diacylglycerol that takes place in the endoplasmic reticulum. This second route may supplement this pathway. All membrane-localized enzymes are coloured dark green in the image. First, dihydroxyacetone phosphate (or glycerone phosphate) from glycolysis is used by the cytosolic enzyme glycerol-3-phosphate dehydrogenase [NAD(+)] to synthesize sn-glycerol 3-phosphate. Second, the mitochondrial outer membrane enzyme glycerol-3-phosphate acyltransferase esterifies an acyl-group to the sn-1 position of sn-glycerol 3-phosphate to form 1-acyl-sn-glycerol 3-phosphate (lysophosphatidic acid or LPA). Third, the enzyme 1-acyl-sn-glycerol-3-phosphate acyltransferase converts LPA into phosphatidic acid (PA or 1,2-diacyl-sn-glycerol 3-phosphate) by esterifying an acyl-group to the sn-2 position of the glycerol backbone. PA is then transferred to the inner mitochondrial membrane to continue cardiolipin synthesis. Fourth, magnesium-dependent phosphatidate cytidylyltransferase catalyzes the conversion of PA into CDP-diacylglycerol. Fifth, CDP-diacylglycerol--glycerol-3-phosphate 3-phosphatidyltransferase synthesizes phosphatidylglycerophosphate (PGP). Sixth, phosphatidylglycerophosphatase and protein-tyrosine phosphatase dephosphorylates PGP to form phosphatidylglycerol (PG). Last, cardiolipin synthase catalyzes the synthesis of cardiolipin by transferring a phosphatidyl group from a second CDP-diacylglycerol to PG. It requires a divalent metal cation cofactor. Newly synthesized cardiolipins undergo remodeling, a process carried out by the enzyme tafazzin. A mutated tafazzin gene disrupts this post-synthetic remodeling and causes Barth syndrome (BTHS), an X-linked human disease (PMID: 16973164). BTHS patients seem to lack acyl specificity and consequently, many potential cardiolipin species can exist (PMID: 16226238).

Reactions and transport:
1. NADH + Dihydroxyacetone phosphate + Hydrogen Ion => NAD + Glycerol 3-phosphate; enzyme: Glycerol-3-phosphate dehydrogenase [NAD(+)], cytoplasmic (GPD1)
2. Anteisotridecanoyl-CoA + Glycerol 3-phosphate => Coenzyme A + LPA(a-13:0/0:0); enzyme: Glycerol-3-phosphate acyltransferase 1, mitochondrial (GPAM)
3. Anteisopentacosanoyl-CoA + LPA(a-13:0/0:0) => Coenzyme A + PA(a-13:0/a-25:0); enzyme: 1-acyl-sn-glycerol-3-phosphate acyltransferase epsilon (AGPAT5)
4. Cytidine triphosphate + PA(a-13:0/a-25:0) => CDP-DG(a-13:0/a-25:0) + Pyrophosphate; enzyme: Phosphatidate cytidylyltransferase 2 (CDS2); EC 2.7.7.41
5. CDP-DG(a-13:0/a-25:0) + Glycerol 3-phosphate => PGP(a-13:0/a-25:0) + Cytidine monophosphate; enzyme: CDP-diacylglycerol--glycerol-3-phosphate 3-phosphatidyltransferase, mitochondrial (PGS1); EC 2.7.8.5
6. PGP(a-13:0/a-25:0) + Water => PG(a-13:0/a-25:0) + Phosphate; enzyme: Phosphatidylglycerophosphatase and protein-tyrosine phosphatase 1 (PTPMT1)
7. CDP-DG(i-14:0/i-18:0) + PG(a-13:0/a-25:0) => Cytidine monophosphate + CL(a-13:0/a-25:0/i-14:0/i-18:0); enzyme: Cardiolipin synthase (CRLS1)

Linked pathways:
Glycolysis via Dihydroxyacetone phosphate

Proteins:
Phosphatidate cytidylyltransferase 2 (CDS2, O95674); Cardiolipin synthase (CRLS1, Q9UJA2); CDP-diacylglycerol--glycerol-3-phosphate 3-phosphatidyltransferase, mitochondrial (PGS1, Q32NB8); Glycerol-3-phosphate acyltransferase 1, mitochondrial (GPAM, Q9HCL2); Glycerol-3-phosphate dehydrogenase [NAD(+)], cytoplasmic (GPD1, P21695); Phosphatidylglycerophosphatase and protein-tyrosine phosphatase 1 (PTPMT1, Q8WUK0); 1-acyl-sn-glycerol-3-phosphate acyltransferase epsilon (AGPAT5, Q9NUQ2)

Metabolites:
Anteisopentacosanoyl-CoA; Anteisotridecanoyl-CoA; CDP-DG(a-13:0/a-25:0); CDP-DG(i-14:0/i-18:0); CL(a-13:0/a-25:0/i-14:0/i-18:0); Coenzyme A; Cytidine monophosphate; Cytidine triphosphate; Dihydroxyacetone phosphate; Glycerol 3-phosphate; Hydrogen Ion; LPA(a-13:0/0:0); NAD; NADH; PA(a-13:0/a-25:0); PG(a-13:0/a-25:0); PGP(a-13:0/a-25:0); Phosphate; Pyrophosphate; Water

References:
PMID 16678169, PMID 21173190, PMID 22409430, PMID 18238778, PMID 16460752, PMID 24549054, PMID 7772607, PMID 14702039, PMID 17974005